Nucleotide Salvage Pathway in Bacteroides luti DSM 26991
Subsystem of EMBL GEMs Bacteroides luti DSM 26991, a genome-scale metabolic model of Bacteroides luti DSM 26991. It holds 93 reactions and 45 genes.
The model file names no subsystems; reactions are grouped by the subsystem or pathway that their identifiers have in BiGG, VMH, KEGG or MetaCyc, so a group may be only a fragment of its pathway.

- AMP + ATP <-> 2 ADP in the cytosol. Adenylate kinase (EC 2.7.4.3), encoded by WP_073402960.1.
- AMP + GTP <-> ADP + GDP in the cytosol. Adentylate kinase (GTP) (EC 2.7.4.4), encoded by WP_073401747.1 or WP_073402960.1.
- AMP + H2O -> Adenine + Alpha-D-Ribose 5-phosphate in the cytosol. AMP nucleosidase (EC 3.2.2.4), encoded by WP_073398610.1.
- Adenine + 5-Phospho-alpha-D-ribose 1-diphosphate -> AMP + Diphosphate in the cytosol. Adenine phosphoribosyltransferase (EC 2.4.2.8), encoded by WP_073400431.1.
- Adenosine + Phosphate <-> Adenine + Alpha-D-Ribose 1-phosphate in the cytosol. Purine-nucleoside phosphorylase (Adenosine) (EC 2.4.2.1), encoded by WP_073399807.1 or WP_073403624.1.
- Deoxyadenosine + Phosphate <-> 2-Deoxy-D-ribose 1-phosphate + Adenine in the cytosol. Purine-nucleoside phosphorylase (Deoxyadenosine) (EC 2.4.2.1), encoded by WP_073399807.1 or WP_073403624.1.
- Deoxyuridine + Phosphate <-> 2-Deoxy-D-ribose 1-phosphate + Uracil in the cytosol. Deoxyuridine phosphorylase (EC 2.4.2.4), encoded by WP_073403624.1.
- Deoxyguanosine + Phosphate <-> 2-Deoxy-D-ribose 1-phosphate + Guanine in the cytosol. Purine-nucleoside phosphorylase (Deoxyguanosine) (EC 2.4.2.4), encoded by WP_073399807.1 or WP_073403624.1.
- Deoxyinosine + Phosphate <-> 2-Deoxy-D-ribose 1-phosphate + Hypoxanthine in the cytosol. Purine-nucleoside phosphorylase (Deoxyinosine) (EC 2.4.2.4), encoded by WP_073399807.1 or WP_073403624.1.
- Hypoxanthine + 5-Phospho-alpha-D-ribose 1-diphosphate -> IMP + Diphosphate in the cytosol. Hypoxanthine phosphoribosyltransferase (Hypoxanthine) (EC 2.4.2.8), encoded by WP_073402962.1.
- H2O + IMP -> Inosine + Phosphate in the cytosol. 5'-nucleotidase (IMP) (EC 3.1.3.5), encoded by WP_073401630.1.
- Inosine + Phosphate <-> Hypoxanthine + Alpha-D-Ribose 1-phosphate in the cytosol. Purine-nucleoside phosphorylase (Inosine) (EC 2.4.2.15), encoded by WP_073399807.1 or WP_073403624.1.
- Guanosine + Phosphate <-> Guanine + Alpha-D-Ribose 1-phosphate in the cytosol. Purine-nucleoside phosphorylase (Guanosine) (EC 2.4.2.15), encoded by WP_073399807.1 or WP_073403624.1.
- Guanine + H+ + H2O -> Ammonium + Xanthine in the cytosol. Guanine deaminase (EC 3.5.4.3), encoded by WP_073401898.1.
- Phosphate + Xanthosine <-> Alpha-D-Ribose 1-phosphate + Xanthine in the cytosol. Purine-nucleoside phosphorylase (Xanthosine) (EC 2.4.2.1), encoded by WP_073399807.1 or WP_073403624.1.
- Phosphate + Uridine <-> Alpha-D-Ribose 1-phosphate + Uracil in the cytosol. Pyrimidine-nucleoside phosphorylase (uracil) (EC 2.4.2.3), encoded by WP_073399807.1.
- 5,6-dihydrouracil + NAD+ <-> H+ + NADH + Uracil in the cytosol. Dihydrouracil dehydrogenase (NAD) (EC 1.3.1.1), no gene assigned.
- 5-Phospho-alpha-D-ribose 1-diphosphate + Uracil -> Diphosphate + UMP in the cytosol. Uracil phosphoribosyltransferase (EC 2.4.2.9), encoded by WP_073400114.1.
- H2O + UMP -> Phosphate + Uridine in the cytosol. 5'-nucleotidase (UMP) (EC 3.1.3.5), encoded by WP_073399013.1 or WP_073401630.1 or WP_073403735.1.
- ATP + Uridine -> ADP + H+ + UMP in the cytosol. Uridine kinase  ATPUridine (EC 2.7.1.48), encoded by WP_073398922.1 or WP_073400518.1.
- ATP + UMP <-> ADP + UDP in the cytosol. UMP kinase (EC 2.7.4.4), encoded by WP_073401133.1 or WP_073401583.1 or WP_073401660.1.
- GTP + Uridine -> GDP + H+ + UMP in the cytosol. Uridine kinase (GTP:Uridine) (EC 2.7.1.48), encoded by WP_073398922.1 or WP_073400518.1.
- 5-Phospho-alpha-D-ribose 1-diphosphate + Xanthine -> Diphosphate + Xanthosine 5'-phosphate in the cytosol. Xanthine phosphoribosyltransferase (EC 2.4.2.8), encoded by WP_073399024.1.
- H2O + Xanthosine 5'-phosphate -> Phosphate + Xanthosine in the cytosol. 5'-nucleotidase (XMP) (EC 3.1.3.5), encoded by WP_073399013.1 or WP_073401630.1.
- Guanine + 5-Phospho-alpha-D-ribose 1-diphosphate -> GMP + Diphosphate in the cytosol. Guanine phosphoribosyltransferase (EC 2.4.2.8), encoded by WP_073402962.1.
- ATP + GMP <-> ADP + GDP in the cytosol. Guanylate kinase (GMP:ATP) (EC 2.7.4.8), encoded by WP_073401747.1.
- GMP + H2O -> Guanosine + Phosphate in the cytosol. 5'-nucleotidase (GMP) (EC 3.1.3.5), encoded by WP_073399013.1 or WP_073401630.1.
- 2 ATP + H+ -> P1,P4-Bis(5'-adenosyl) tetraphosphate + Diphosphate in the cytosol. Ap4A synthetase (EC 2.7.7), encoded by WP_073399534.1.
- P1,P4-Bis(5'-adenosyl) tetraphosphate + H2O -> 2 ADP + 2 H+ in the cytosol. Ap4A hydrolase (EC 3.6.1.41), encoded by WP_073402275.1.
- ATP + H+ + H2O -> ITP + Ammonium in the cytosol. ATP amine hydrolysis (spontaneous) (EC 3.5.4.18), spontaneous (no gene).
- AMP + ITP <-> ADP + IDP in the cytosol. Adentylate kinase (ITP), encoded by WP_073402960.1.
- H2O + ITP -> H+ + IDP + Phosphate in the cytosol. Nucleoside-triphosphatase (ITP) (EC 3.6.1.5), encoded by WP_073404228.1.
- H2O + ITP -> H+ + IMP + Diphosphate in the cytosol. Nucleoside triphosphate pyrophosphorylase (itp) (EC 3.6.1.8), encoded by WP_073400377.1 or WP_073400990.1.
- Cytosine + H+ + H2O -> Ammonium + Uracil in the cytosol. Cytosine deaminase (EC 3.5.4.1), encoded by WP_073401571.1.
- ATP + CMP <-> ADP + CDP in the cytosol. Cytidylate kinase (CMP) (EC 2.7.4.25), encoded by WP_073401133.1 or WP_073401660.1.
- ATP + CDP <-> ADP + CTP in the cytosol. Nucleoside-diphosphate kinase (ATP:CDP) (EC 2.7.4.6), encoded by WP_073403532.1.
- CTP + H2O -> CDP + H+ + Phosphate in the cytosol. Nucleoside-triphosphatase (CTP) (EC 3.6.1.5), encoded by WP_073404228.1.
- CDP + Reduced thioredoxin -> DCDP + H2O + Oxidized thioredoxin in the cytosol. Ribonucleoside-diphosphate reductase (CDP) (EC 1.17.4.1), encoded by WP_073399568.1 or WP_073401561.1.
- ATP + DCMP <-> ADP + DCDP in the cytosol. Cytidylate kinase (dCMP) (EC 2.7.4.25), encoded by WP_073401660.1.
- ATP + DCDP <-> ADP + DCTP in the cytosol. Nucleoside-diphosphate kinase (ATP:dCDP) (EC 2.7.4.6), encoded by WP_073403532.1.
- DCTP + H+ + H2O -> DUTP + Ammonium in the cytosol. DCTP deaminase (EC 3.5.4.13), encoded by WP_073401041.1.
- DUTP + H2O -> DUMP + H+ + Diphosphate in the cytosol. DUTP diphosphatase (EC 3.6.1.23), encoded by WP_073400493.1 or WP_073400990.1.
- DUMP + H2O -> Deoxyuridine + Phosphate in the cytosol. 5'-nucleotidase (dUMP) (EC 3.1.3.89), encoded by WP_073399013.1 or WP_073401630.1 or WP_073403735.1.
- ATP + Deoxyuridine -> ADP + DUMP + H+ in the cytosol. Deoxyuridine kinase (ATP:Deoxyuridine) (EC 2.7.1.21), encoded by WP_073403732.1.
- DUMP + 5,10-Methylenetetrahydrofolate -> 7,8-Dihydrofolate + DTMP in the cytosol. Thymidylate synthase (EC 2.1.1.45), encoded by WP_073401686.1.
- ATP + DTMP <-> ADP + DTDP in the cytosol. DTMP kinase (EC 2.7.4.9), no gene assigned.
- ATP + DTDP <-> ADP + DTTP in the cytosol. Nucleoside-diphosphate kinase (ATP:dTDP) (EC 2.7.4.6), encoded by WP_073403532.1.
- DTTP + H2O -> DTMP + H+ + Diphosphate in the cytosol. Nucleoside triphosphate pyrophosphorylase (dttp) (EC 3.6.1.19), encoded by WP_073400990.1.
- DTMP + H2O -> Phosphate + Thymidine in the cytosol. 5'-nucleotidase (dTMP) (EC 3.1.3.89), encoded by WP_073399013.1 or WP_073401630.1 or WP_073403735.1.
- ATP + Thymidine -> ADP + DTMP + H+ in the cytosol. Thymidine kinase (ATP:thymidine) (EC 2.7.1.21), encoded by WP_073403732.1.
- ATP + DUMP <-> ADP + DUDP in the cytosol. Uridylate kinase (dUMP) (EC 2.7.4.9), encoded by WP_073401660.1.
- ATP + DUDP <-> ADP + DUTP in the cytosol. Nucleoside-diphosphate kinase (ATP:dUDP) (EC 2.7.4.6), encoded by WP_073403532.1.
- DCTP + H2O -> DCMP + H+ + Diphosphate in the cytosol. Nucleoside triphosphate pyrophosphorylase (dctp) (EC 3.6.1.65), encoded by WP_073400990.1.
- DCMP + H2O -> Deoxycytidine + Phosphate in the cytosol. 5'-nucleotidase (dCMP) (EC 3.1.3.89), encoded by WP_073399013.1 or WP_073401630.1.
- Deoxycytidine + H+ + H2O -> Deoxyuridine + Ammonium in the cytosol. Deoxycytidine deaminase (EC 3.5.4.5), encoded by WP_073404327.1.
- CTP + H2O -> CMP + H+ + Diphosphate in the cytosol. Nucleoside triphosphate pyrophosphorylase (ctp) (EC 3.6.1.8), encoded by WP_073400990.1.
- CTP + Reduced thioredoxin -> DCTP + H2O + Oxidized thioredoxin in the cytosol. Ribonucleoside triphosphate reductase  CTP (EC 1.17.4.2), encoded by WP_073401772.1.
- 2 GTP -> 2 Diphosphate + Cyclic diguanosine monophosphate in the cytosol. Diguanylate cyclase, encoded by WP_073400290.1 or WP_073402732.1 or WP_073403202.1 or WP_073403274.1 or WP_073403644.1 or WP_073404029.1.
- GTP + 2 H2O -> GMP + 2 H+ + 2 Phosphate in the cytosol. GTP diphosphohydrolase (EC 3.6.1.5), encoded by WP_073400971.1.
- GTP + H+ + H2O -> Ammonium + XTP in the cytosol. GTP amine hydrolysis (spontaneous), spontaneous (no gene).
- H2O + XTP -> H+ + Diphosphate + Xanthosine 5'-phosphate in the cytosol. Nucleoside triphosphate pyrophosphorylase (xtp) (EC 3.6.1.66), encoded by WP_073400377.1.
- H2O + 5-Phosphoguanylyl(3->5)guanosine -> 2 GMP + H+ in the cytosol. Linear diguanylate phosphodiesterase, no gene assigned.
- ATP + GDP <-> ADP + GTP in the cytosol. Nucleoside-diphosphate kinase (ATP:GDP) (EC 2.7.4.6), encoded by WP_073403532.1.
- ATP + UDP <-> ADP + UTP in the cytosol. Nucleoside-diphosphate kinase (ATP:UDP) (EC 2.7.4.6), encoded by WP_073403532.1.
- H2O + UTP -> H+ + Diphosphate + UMP in the cytosol. Nucleoside triphosphate pyrophosphorylase (utp) (EC 3.6.1.8), encoded by WP_073400990.1.
- Reduced thioredoxin + UTP -> DUTP + H2O + Oxidized thioredoxin in the cytosol. Ribonucleoside triphosphate reductase  UTP (EC 1.17.4.2), encoded by WP_073401772.1.
- ATP + H+ + Nicotinate D-ribonucleotide <-> Deamino-NAD+ + Diphosphate in the cytosol. Nicotinate-nucleotide adenylyltransferase (EC 2.7.7.18), encoded by WP_073400154.1 or WP_073401745.1.
- CMP + H2O -> Cytidine + Phosphate in the cytosol. 5'-nucleotidase (CMP) (EC 3.1.3.91), encoded by WP_073399013.1 or WP_073401630.1.
- Cytidine + H+ + H2O -> Ammonium + Uridine in the cytosol. Cytidine deaminase (EC 3.5.4.5), encoded by WP_073404327.1.
- ATP + Cytidine -> ADP + CMP + H+ in the cytosol. ATP:cytidine 5'-phosphotransferase (EC 2.7.1.48), encoded by WP_073398922.1.
- Cytidine + GTP -> CMP + GDP + H+ in the cytosol. Cytidine kinase (GTP) (EC 2.7.1.48), encoded by WP_073398922.1 or WP_073400518.1.
- AMP + H2O -> Adenosine + Phosphate in the cytosol. 5'-nucleotidase (AMP) (EC 3.1.3.5), encoded by WP_073399013.1 or WP_073401630.1.
- Adenosine + ATP -> ADP + AMP + H+ in the cytosol. Adenosine kinase (EC 2.7.1.74), encoded by WP_073400156.1 or WP_073402960.1.
- GTP + H2O -> GDP + H+ + Phosphate in the cytosol. Nucleoside-triphosphatase (GTP) (EC 3.6.5.6), encoded by WP_073404228.1.
- GTP + H2O -> GMP + H+ + Diphosphate in the cytosol. Nucleoside triphosphate pyrophosphorylase (gtp) (EC 3.6.1.8), encoded by WP_073400990.1.
- ATP + H2O -> AMP + H+ + Diphosphate in the cytosol. Nucleoside triphosphate pyrophosphorylase (atp) (EC 3.6.1.8), encoded by WP_073400990.1.
- ADP + Reduced thioredoxin -> DADP + H2O + Oxidized thioredoxin in the cytosol. Ribonucleoside-diphosphate reductase (ADP) (EC 1.17.4.1), encoded by WP_073399568.1 or WP_073401561.1.
- ATP + DAMP <-> ADP + DADP in the cytosol. Deoxyadenylate kinase (EC 2.7.4.3), encoded by WP_073401783.1 or WP_073402960.1.
- ATP + DADP <-> ADP + DATP in the cytosol. Nucleoside-diphosphate kinase (ATP:dADP) (EC 2.7.4.6), encoded by WP_073403532.1.
- DATP + H+ + H2O -> DITP + Ammonium in the cytosol. DATP amine hydrolysis (spontaneous), spontaneous (no gene).
- DITP + H2O -> DIMP + H+ + Diphosphate in the cytosol. Nucleoside triphosphate pyrophosphorylase (ditp) (EC 3.6.1.66), encoded by WP_073400377.1 or WP_073400990.1.
- DIMP + H2O -> Deoxyinosine + Phosphate in the cytosol. 5'-nucleotidase (dIMP), no gene assigned.
- DATP + H2O -> DAMP + H+ + Diphosphate in the cytosol. Nucleoside triphosphate pyrophosphorylase (datp) (EC 3.6.1.19), encoded by WP_073400990.1.
- DAMP + H2O -> Deoxyadenosine + Phosphate in the cytosol. 5'-nucleotidase (dAMP) (EC 3.1.3.89), encoded by WP_073399013.1 or WP_073401630.1.
- GDP + Reduced thioredoxin -> DGDP + H2O + Oxidized thioredoxin in the cytosol. Ribonucleoside-diphosphate reductase (GDP) (EC 1.17.4.1), encoded by WP_073399568.1 or WP_073401561.1.
- ATP + DGMP <-> ADP + DGDP in the cytosol. Deoxyguanylate kinase (dGMP:ATP) (EC 2.7.4.8), encoded by WP_073401747.1.
- ATP + DGDP <-> ADP + DGTP in the cytosol. Nucleoside-diphosphate kinase (ATP:dGDP) (EC 2.7.4.6), encoded by WP_073403532.1.
- DGTP + H2O -> DGMP + H+ + Diphosphate in the cytosol. Nucleoside triphosphate pyrophosphorylase (dgtp) (EC 3.6.1.19), encoded by WP_073400990.1.
- DGMP + H2O -> Deoxyguanosine + Phosphate in the cytosol. 5'-nucleotidase (dGMP) (EC 3.1.3.89), encoded by WP_073399013.1 or WP_073401630.1.
- DGTP + H2O -> Deoxyguanosine + Inorganic triphosphate in the cytosol. Nucleoside triphosphate tripolyhydrolase (EC 3.1.5.1), encoded by WP_073400491.1.
- Reduced thioredoxin + UDP -> DUDP + H2O + Oxidized thioredoxin in the cytosol. Ribonucleoside-diphosphate reductase (UDP) (EC 1.17.4.1), encoded by WP_073399568.1 or WP_073401561.1.
- ATP + Reduced thioredoxin -> DATP + H2O + Oxidized thioredoxin in the cytosol. Ribonucleoside triphosphate reductase  ATP (EC 1.17.4.2), encoded by WP_073401772.1.
- GTP + Reduced thioredoxin -> DGTP + H2O + Oxidized thioredoxin in the cytosol. Ribonucleoside triphosphate reductase  GTP (EC 1.17.4.2), encoded by WP_073401772.1.

Genes: WP_073402960.1, WP_073401747.1, WP_073400156.1, WP_073400431.1, WP_073398610.1, WP_073402275.1, WP_073399534.1, WP_073401571.1, WP_073404327.1, WP_073398922.1, WP_073400518.1, WP_073401133.1, WP_073401660.1, WP_073401783.1, WP_073401041.1, WP_073400290.1, WP_073402732.1, WP_073403202.1, WP_073403274.1, WP_073403644.1, WP_073404029.1, WP_073403732.1, WP_073403624.1, WP_073400493.1, WP_073400990.1, WP_073400971.1, WP_073401898.1, WP_073402962.1, WP_073403532.1, WP_073400154.1, WP_073401745.1, WP_073399013.1, WP_073401630.1, WP_073403735.1, WP_073404228.1, WP_073400377.1, WP_073400491.1, WP_073399807.1, WP_073399568.1, WP_073401561.1, WP_073401772.1, WP_073401686.1, WP_073401583.1, WP_073400114.1, WP_073399024.1